A KEGG organism pathway
Organism: Leptopilina heterotoma (Eukaryotes > Animals > Insects > Hymenoptera)
The steps and any description are KEGG's general ones. This genome's genes are matched to them by orthology.
Only part of this genome's gene assignments is listed here.

## Reaction sequence 1
1. ADP => dADP. dADP + Thioredoxin disulfide + H2O <=> Thioredoxin + ADP (R02017, EC 1.17.4.1). Catalysed by ribonucleoside-diphosphate reductase subunit M1: RnrL (122499854); ribonucleoside-diphosphate reductase subunit M2: RnrS (122506004).
2. dADP <=> dATP. ATP + dADP <=> ADP + dATP (R01137, EC 2.7.4.6). Catalysed by nucleoside-diphosphate kinase: nmdyn-D7 (122497938), 122500383, 122500385, nmdyn-D6 (122506974).
3. New starting compound: GDP => dGDP. dGDP + Thioredoxin disulfide + H2O <=> GDP + Thioredoxin (R02019, EC 1.17.4.1). Catalysed by ribonucleoside-diphosphate reductase subunit M1: RnrL; ribonucleoside-diphosphate reductase subunit M2: RnrS.
4. dGDP <=> dGTP. ATP + dGDP <=> ADP + dGTP (R01857, EC 2.7.4.6). Catalysed by nucleoside-diphosphate kinase: nmdyn-D7, 122500383, 122500385, nmdyn-D6.
5. New starting compound: CDP => dCDP. dCDP + Thioredoxin disulfide + H2O <=> Thioredoxin + CDP (R02024, EC 1.17.4.1). Catalysed by ribonucleoside-diphosphate reductase subunit M1: RnrL; ribonucleoside-diphosphate reductase subunit M2: RnrS.
6. dCDP <=> dCTP. ATP + dCDP <=> ADP + dCTP (R02326, EC 2.7.4.6). Catalysed by nucleoside-diphosphate kinase: nmdyn-D7, 122500383, 122500385, nmdyn-D6.
7. New starting compound: UDP <=> dUDP. dUDP + Thioredoxin disulfide + H2O <=> Thioredoxin + UDP (R02018, EC 1.17.4.1). Catalysed by ribonucleoside-diphosphate reductase subunit M1: RnrL; ribonucleoside-diphosphate reductase subunit M2: RnrS.
8. dUDP <=> dUTP. ATP + dUDP <=> ADP + dUTP (R02331, EC 2.7.4.6). Catalysed by nucleoside-diphosphate kinase: nmdyn-D7, 122500383, 122500385, nmdyn-D6.

## Reaction sequence 2
1. AMP => IMP. AMP + H2O <=> IMP + Ammonia (R00181, EC 3.5.4.6). Catalysed by AMP deaminase: AMPdeam (122507864).
2. IMP => Inosine. IMP + H2O <=> Inosine + Orthophosphate (R01126, EC 3.1.3.5). Catalysed by 5'-nucleotidase: Nt5b (122502338); 5'-nucleotidase: 122511480.
3. From the substrate of step 1: AMP => Adenosine. AMP + H2O <=> Adenosine + Orthophosphate (R00183, EC 3.1.3.5). Catalysed by 5'-nucleotidase: Nt5b; 5'-nucleotidase: 122511480.
4. Adenosine => Inosine. Adenosine + H2O <=> Inosine + Ammonia (R01560, EC 3.5.4.4). Catalysed by adenosine deaminase: 122500629; adenosine deaminase CECR1: 122500584, 122500627, 122500631, 122500633.
5. Inosine <=> Hypoxanthine. Inosine + Orthophosphate <=> Hypoxanthine + alpha-D-Ribose 1-phosphate (R01863, EC 2.4.2.1). Catalysed by purine-nucleoside phosphorylase: 122509896.
6. Hypoxanthine => Xanthine. Hypoxanthine + NAD+ + H2O <=> Xanthine + NADH + H+ (R01768, EC 1.17.1.4). Catalysed by xanthine dehydrogenase/oxidase: ry (122503315). Alternatively: Hypoxanthine + Oxygen + H2O <=> Xanthine + Hydrogen peroxide (R01769, EC 1.17.3.2). Catalysed by xanthine dehydrogenase/oxidase: ry.
7. Xanthine => Urate. Xanthine + NAD+ + H2O <=> Urate + NADH + H+ (R02103, EC 1.17.1.4). Catalysed by xanthine dehydrogenase/oxidase: ry. Alternatively: Xanthine + H2O + Oxygen <=> Urate + Hydrogen peroxide (R02107, EC 1.17.3.2). Catalysed by xanthine dehydrogenase/oxidase: ry.

## Reaction sequence 3
1. UDP <=> dUDP. Reaction R02018 (RnrL, RnrS), as in step 7 of reaction sequence 1.
2. dUDP <=> dUTP. Reaction R02331 (nmdyn-D7, 122500383, 122500385, nmdyn-D6), as in step 8 of reaction sequence 1.
3. dUTP => dUMP. dUTP + H2O <=> dUMP + Diphosphate (R02100, EC 3.6.1.23). Catalysed by dUTP diphosphatase: 122511691.
4. dUMP => dTMP. dUMP + 5,10-Methylenetetrahydrofolate <=> Dihydrofolate + dTMP (R02101, EC 2.1.1.45). Catalysed by thymidylate synthase: Ts (122508636).
5. dTMP => dTDP. ATP + dTMP <=> ADP + dTDP (R02094, EC 2.7.4.9). Catalysed by dTMP kinase: 122502792.
6. dTDP <=> dTTP. ATP + dTDP <=> ADP + dTTP (R02093, EC 2.7.4.6). Catalysed by nucleoside-diphosphate kinase: nmdyn-D7, 122500383, 122500385, nmdyn-D6.

## Reaction sequence 4
1. IMP => N6-(1,2-Dicarboxyethyl)-AMP. GTP + IMP + L-Aspartate <=> GDP + Orthophosphate + N6-(1,2-Dicarboxyethyl)-AMP (R01135, EC 6.3.4.4). Catalysed by adenylosuccinate synthase: Adss (122504428).
2. N6-(1,2-Dicarboxyethyl)-AMP => AMP. N6-(1,2-Dicarboxyethyl)-AMP <=> Fumarate + AMP (R01083, EC 4.3.2.2). Catalysed by adenylosuccinate lyase: Adsl (122504586).
3. AMP <=> ADP. ATP + AMP <=> 2 ADP (R00127, EC 2.7.4.3). Catalysed by adenylate kinase: Ak1 (122509454), Ak2 (122509907); adenylate kinase: Ak6 (122511119). Alternatively: Nucleoside triphosphate + AMP <=> NDP + ADP (R00333, EC 2.7.4.10). Catalysed by nucleoside-triphosphate--adenylate kinase: Ak3 (122506035).
4. ADP <=> ATP. ATP + NDP <=> ADP + Nucleoside triphosphate (R00331, EC 2.7.4.6). Catalysed by nucleoside-diphosphate kinase: nmdyn-D7, 122500383, 122500385, nmdyn-D6.

## Reaction sequence 5
1. IMP => Xanthosine 5'-phosphate. IMP + NAD+ + H2O <=> Xanthosine 5'-phosphate + NADH + H+ (R01130, EC 1.1.1.205). Catalysed by IMP dehydrogenase: ras (122506856).
2. Xanthosine 5'-phosphate => GMP. ATP + Xanthosine 5'-phosphate + Ammonia <=> AMP + Diphosphate + GMP (R01230, EC 6.3.5.2). Catalysed by GMP synthase (glutamine-hydrolysing): bur (122500573). Alternatively: ATP + Xanthosine 5'-phosphate + L-Glutamine + H2O <=> AMP + Diphosphate + GMP + L-Glutamate (R01231, EC 6.3.5.2). Catalysed by GMP synthase (glutamine-hydrolysing): bur.
3. GMP <=> GDP. ATP + GMP <=> ADP + GDP (R00332, EC 2.7.4.8). Catalysed by guanylate kinase: 122506854.
4. GDP <=> GTP. ATP + GDP <=> ADP + GTP (R00330, EC 2.7.4.6). Catalysed by nucleoside-diphosphate kinase: nmdyn-D7, 122500383, 122500385, nmdyn-D6.

## Reaction sequence 6
1. UMP <=> UDP. ATP + UMP <=> ADP + UDP (R00158, EC 2.7.4.14). Catalysed by UMP-CMP kinase: Dak1 (122505868).
2. UDP <=> UTP. ATP + UDP <=> ADP + UTP (R00156, EC 2.7.4.6). Catalysed by nucleoside-diphosphate kinase: nmdyn-D7, 122500383, 122500385, nmdyn-D6.
3. UTP => CTP. ATP + UTP + Ammonia <=> ADP + Orthophosphate + CTP (R00571, EC 6.3.4.2). Catalysed by CTP synthase: Ctps (122505353). Alternatively: ATP + UTP + L-Glutamine + H2O <=> ADP + Orthophosphate + CTP + L-Glutamate (R00573, EC 6.3.4.2). Catalysed by CTP synthase: Ctps.
4. CTP <=> CDP. ATP + CDP <=> ADP + CTP (R00570, EC 2.7.4.6). Catalysed by nucleoside-diphosphate kinase: nmdyn-D7, 122500383, 122500385, nmdyn-D6.

## Reaction sequence 7
1. GMP => Guanosine. GMP + H2O <=> Guanosine + Orthophosphate (R01227, EC 3.1.3.5). Catalysed by 5'-nucleotidase: Nt5b; 5'-nucleotidase: 122511480.
2. Guanosine <=> Guanine. Guanosine + Orthophosphate <=> Guanine + alpha-D-Ribose 1-phosphate (R02147, EC 2.4.2.1). Catalysed by purine-nucleoside phosphorylase: 122509896.
3. Guanine => Xanthine. Guanine + H2O <=> Xanthine + Ammonia (R01676, EC 3.5.4.3). Catalysed by guanine deaminase: DhpD (122511730).
4. Xanthine => Urate. Reaction R02103 (ry), as in step 7 of reaction sequence 2. Alternatively: Reaction R02107 (ry), as in step 7 of reaction sequence 2.

## Further reactions
- Adenine <=> AMP. AMP + Diphosphate <=> Adenine + 5-Phospho-alpha-D-ribose 1-diphosphate (R00190, EC 2.4.2.7). Catalysed by adenine phosphoribosyltransferase: Aprt (122501151).
- GDP => GMP. GDP + H2O <=> GMP + Orthophosphate (R00328, EC 3.6.1.6). Catalysed by ectonucleoside triphosphate diphosphohydrolase 5/6: 122501023, 122501040, 122501042; soluble calcium-activated nucleotidase 1: 122500210.
- GMP => IMP. IMP + Ammonia + NADP+ <=> GMP + NADPH + H+ (R01134, EC 1.7.1.7). Catalysed by GMP reductase: 122498735, 122501462.
- Deoxyguanosine => dGMP. ATP + Deoxyguanosine <=> ADP + dGMP (R01967, EC 2.7.1.145). Catalysed by deoxynucleoside kinase: dnk (122513012).
- dGMP => Deoxyguanosine. dGMP + H2O <=> Deoxyguanosine + Orthophosphate (R01968, EC 3.1.3.5, 3.1.3.89). Catalysed by 5'-nucleotidase: Nt5b; 5'-deoxynucleotidase: 122510414; 5'-nucleotidase: 122511480.
- Deoxyguanosine <=> Guanine. Deoxyguanosine + Orthophosphate <=> Guanine + 2-Deoxy-D-ribose 1-phosphate (R01969, EC 2.4.2.1). Catalysed by purine-nucleoside phosphorylase: 122509896.
- dGMP <=> dGDP. ATP + dGMP <=> ADP + dGDP (R02090, EC 2.7.4.8). Catalysed by guanylate kinase: 122506854.
- UMP => Uridine. UMP + H2O <=> Uridine + Orthophosphate (R00963, EC 3.1.3.5). Catalysed by 5'-nucleotidase: Nt5b; 5'-nucleotidase: 122511480.
- Uridine => UMP. ATP + Uridine <=> ADP + UMP (R00964, EC 2.7.1.48). Catalysed by uridine kinase: Uck (122499355), l(2)k01209 (122501210).
- Uridine => UMP. GTP + Uridine <=> GDP + UMP (R00968, EC 2.7.1.48). Catalysed by uridine kinase: Uck, l(2)k01209.
- Uridine <=> Uracil. Uridine + Orthophosphate <=> Uracil + alpha-D-Ribose 1-phosphate (R01876, EC 2.4.2.3). Catalysed by uridine phosphorylase: 122508960, 122509057.
- CMP => Cytidine. CMP + H2O <=> Cytidine + Orthophosphate (R00511, EC 3.1.3.5, 3.1.3.91). Catalysed by 5'-nucleotidase: Nt5b; 5'-nucleotidase: 122511480; 7-methylguanosine nucleotidase: 122502685, 122505923.
- Cytidine => CMP. ATP + Cytidine <=> ADP + CMP (R00513, EC 2.7.1.48). Catalysed by uridine kinase: Uck, l(2)k01209.
- CMP <=> CDP. ATP + CMP <=> ADP + CDP (R00512, EC 2.7.4.14). Catalysed by UMP-CMP kinase: Dak1.
- Cytidine => CMP. GTP + Cytidine <=> GDP + CMP (R00517, EC 2.7.1.48). Catalysed by uridine kinase: Uck, l(2)k01209.
- Cytidine => Uridine. Cytidine + H2O <=> Uridine + Ammonia (R01878, EC 3.5.4.5). Catalysed by cytidine deaminase: 122497592.
- dUMP => dUDP. ATP + dUMP <=> ADP + dUDP (R02098, EC 2.7.4.9). Catalysed by dTMP kinase: 122502792.
- dUMP => Deoxyuridine. dUMP + H2O <=> Deoxyuridine + Orthophosphate (R02102, EC 3.1.3.5, 3.1.3.89). Catalysed by 5'-nucleotidase: Nt5b; 5'-deoxynucleotidase: 122510414; 5'-nucleotidase: 122511480.
- Deoxyuridine => dUMP. ATP + Deoxyuridine <=> ADP + dUMP (R02099, EC 2.7.1.145). Catalysed by deoxynucleoside kinase: dnk.
- dCMP => Deoxycytidine. dCMP + H2O <=> Deoxycytidine + Orthophosphate (R01664, EC 3.1.3.5, 3.1.3.89). Catalysed by 5'-nucleotidase: Nt5b; 5'-deoxynucleotidase: 122510414; 5'-nucleotidase: 122511480.
- Deoxycytidine => dCMP. ATP + Deoxycytidine <=> ADP + dCMP (R01666, EC 2.7.1.145). Catalysed by deoxynucleoside kinase: dnk.
- dCMP <=> dCDP. ATP + dCMP <=> ADP + dCDP (R01665, EC 2.7.4.14). Catalysed by UMP-CMP kinase: Dak1.
- Deoxycytidine => Deoxyuridine. Deoxycytidine + H2O <=> Deoxyuridine + Ammonia (R02485, EC 3.5.4.5). Catalysed by cytidine deaminase: 122497592.
- dTMP => Thymidine. dTMP + H2O <=> Thymidine + Orthophosphate (R01569, EC 3.1.3.5, 3.1.3.89). Catalysed by 5'-nucleotidase: Nt5b; 5'-deoxynucleotidase: 122510414; 5'-nucleotidase: 122511480.
- Thymidine => dTMP. ATP + Thymidine <=> ADP + dTMP (R01567, EC 2.7.1.145). Catalysed by deoxynucleoside kinase: dnk.
- Adenosine <=> AMP. ATP + Adenosine <=> ADP + AMP (R00185, EC 2.7.1.20). Catalysed by adenosine kinase: 122505610, Adk2 (122512606).
- Adenosine <=> Adenine. Adenosine + Orthophosphate <=> Adenine + alpha-D-Ribose 1-phosphate (R01561, EC 2.4.2.1). Catalysed by purine-nucleoside phosphorylase: 122509896.
- Xanthosine 5'-phosphate => Xanthosine. Xanthosine 5'-phosphate + H2O <=> Xanthosine + Orthophosphate (R02719, EC 3.1.3.5). Catalysed by 5'-nucleotidase: Nt5b; 5'-nucleotidase: 122511480.
- Xanthosine <=> Xanthine. Xanthosine + Orthophosphate <=> Xanthine + alpha-D-Ribose 1-phosphate (R02297, EC 2.4.2.1). Catalysed by purine-nucleoside phosphorylase: 122509896.
- ATP => ADP. ATP + H2O <=> ADP + Orthophosphate (R00086, EC 3.6.1.15). Catalysed by nucleoside-triphosphatase: 122507913.
- XTP => Xanthosine 5'-phosphate. XTP + H2O <=> Xanthosine 5'-phosphate + Diphosphate (R02720, EC 3.6.1.66). Catalysed by XTP/dITP diphosphohydrolase: 122498199.
- dIDP <=> dITP. ATP + dIDP <=> ADP + dITP (R03530, EC 2.7.4.6). Catalysed by nucleoside-diphosphate kinase: nmdyn-D7, 122500383, 122500385, nmdyn-D6.
- dITP => 2'-Deoxyinosine 5'-phosphate. dITP + H2O <=> 2'-Deoxyinosine 5'-phosphate + Diphosphate (R03531, EC 3.6.1.66). Catalysed by XTP/dITP diphosphohydrolase: 122498199.
- 2'-Deoxyinosine 5'-phosphate => Deoxyinosine. 2'-Deoxyinosine 5'-phosphate + H2O <=> Deoxyinosine + Orthophosphate (R12958, EC 3.1.3.5, 3.1.3.89). Catalysed by 5'-nucleotidase: Nt5b; 5'-deoxynucleotidase: 122510414; 5'-nucleotidase: 122511480.
- Deoxyinosine <=> Hypoxanthine. Deoxyinosine + Orthophosphate <=> Hypoxanthine + 2-Deoxy-D-ribose 1-phosphate (R02748, EC 2.4.2.1). Catalysed by purine-nucleoside phosphorylase: 122509896.
- IDP <=> ITP. ATP + IDP <=> ADP + ITP (R00722, EC 2.7.4.6). Catalysed by nucleoside-diphosphate kinase: nmdyn-D7, 122500383, 122500385, nmdyn-D6.
- IDP => IMP. IDP + H2O <=> IMP + Orthophosphate (R00961, EC 3.6.1.6). Catalysed by ectonucleoside triphosphate diphosphohydrolase 5/6: 122501023, 122501040, 122501042; soluble calcium-activated nucleotidase 1: 122500210.
- dAMP <=> dADP. ATP + dAMP <=> ADP + dADP (R01547, EC 2.7.4.3). Catalysed by adenylate kinase: Ak1, Ak2; adenylate kinase: Ak6.
- dAMP => Deoxyadenosine. dAMP + H2O <=> Deoxyadenosine + Orthophosphate (R02088, EC 3.1.3.5, 3.1.3.89). Catalysed by 5'-nucleotidase: Nt5b; 5'-deoxynucleotidase: 122510414; 5'-nucleotidase: 122511480.
- Deoxyadenosine => dAMP. ATP + Deoxyadenosine <=> ADP + dAMP (R02089, EC 2.7.1.145). Catalysed by deoxynucleoside kinase: dnk.
- Deoxyadenosine => Deoxyinosine. Deoxyadenosine + H2O <=> Deoxyinosine + Ammonia (R02556, EC 3.5.4.4). Catalysed by adenosine deaminase: 122500629; adenosine deaminase CECR1: 122500584, 122500627, 122500631, 122500633.
- Deoxyadenosine <=> Adenine. Deoxyadenosine + Orthophosphate <=> Adenine + 2-Deoxy-D-ribose 1-phosphate (R02557, EC 2.4.2.1). Catalysed by purine-nucleoside phosphorylase: 122509896.

This pathway is Nucleotide metabolism - Leptopilina heterotoma.
KEGG pathway lht01232
Class: Pathway map

## Modules complete in this genome
- Adenine ribonucleotide biosynthesis, IMP => ADP,ATP (M00049)
- Guanine ribonucleotide biosynthesis, IMP => GDP,GTP (M00050)
- Pyrimidine ribonucleotide biosynthesis, UMP => UDP/UTP,CDP/CTP (M00052)
- Deoxyribonucleotide biosynthesis, ADP/GDP/CDP/UDP => dATP/dGTP/dCTP/dUTP (M00053)
- Pyrimidine deoxyribonucleotide biosynthesis, UDP => dTTP (M00938)
- Guanine ribonucleotide degradation, GMP => Urate (M00959)
- Adenine ribonucleotide degradation, AMP => Urate (M00958)
